miBC2022_Adlercreutzia_agrestimuris_DSM109821-draft (thh32/MiMiC2): S-adenosyl-L-methionine cycle II
Organism: an organism or community that the file does not name
6 reactions and 2 genes.

1. S-Adenosyl-L-homocysteine hydrolase, EC 3.3.1.1
   H2O + S-Adenosyl-homocysteine <=> Homocysteine + Adenosine  (cytosol)
   Genes: NODE_2_length_567955_cov_523.335866_467547_466312

2. 5-Methyltetrahydropteroyltri-L-glutamate:L-homocysteine S-methyltransferase, EC 2.1.1.14
   Homocysteine + 5-Methyltetrahydropteroyltri-L-glutamate => L-Methionine + Tetrahydropteroyltri-L-glutamate  (cytosol)

3. ATP:L-methionine S-adenosyltransferase, EC 2.5.1.6, 2.4.2.13
   H2O + ATP + L-Methionine => H+ + Phosphate + PPi + S-Adenosyl-L-methionine  (cytosol)
   Genes: NODE_5_length_122310_cov_510.707076_101882_100662

4. 5-methyltetrahydropteroyltri-L-glutamate:L-selenohomocysteine Se-methyltransferase, EC 2.1.1.14
   5-Methyltetrahydropteroyltri-L-glutamate + Selenohomocysteine <=> Tetrahydropteroyltri-L-glutamate + Selenomethionine  (cytosol)

5. ATP:L-selenomethione S-adenosyltransferase, EC 2.5.1.6, 2.4.2.13
   H2O + ATP + Selenomethionine => H+ + Phosphate + PPi + Se-Adenosylselenomethionine  (cytosol)
   Genes: NODE_5_length_122310_cov_510.707076_101882_100662

6. Se-Adenosylselenohomocysteine hydrolase, EC 3.3.1.1
   H2O + Se-Adenosylselenohomocysteine <=> Adenosine + Selenohomocysteine  (cytosol)
   Genes: NODE_2_length_567955_cov_523.335866_467547_466312